One subsystem of AGORA2 Acinetobacter pittii CIP 70 29, a genome-scale metabolic model of Acinetobacter pittii CIP 70 29, version 2.01: 17 reactions and 16 genes.

1. N-Acyl-D-glucosamine 2-epimerase
   N-Acyl-D-glucosamine ⇌ N-Acyl-D-mannosamine  (cytosol)
   Genes: F928_RS14435

2. N-Acyl-D-glucosamine 6-phosphate 2-epimerase
   N-Acyl-D-mannosamine 6-phosphate ⇌ N-Acyl-D-glucosamine 6-phosphate  (cytosol)
   Genes: F928_RS04790

3. Hexosaminidase, EC 3.2.1.52
   N,N-diacetylchitobiose + H2O ⇌ 2 N-acetyl-D-glucosamine  (cytosol)
   Genes: WP_005079140.1

4. N-Acetylglucosamine 2-Epimerase, EC 5.1.3.8
   N-acetyl-D-glucosamine ⇌ N-acetyl-D-mannosamine  (cytosol)
   Genes: F928_RS14435

5. N-acetylneuraminate synthase, EC 2.5.1.56, 4.1.3.19
   N-acetyl-D-mannosamine + H2O + Phosphoenolpyruvate → N-acetylneuraminate + phosphate  (cytosol)
   Genes: WP_005069601.1

6. N-Acetyl-D-mannosamine 6-phosphate hydrolase
   N-acetyl-D-mannosamine + phosphate ⇌ N-acetyl-D-mannosamine 6-phosphate(2-) + H2O  (cytosol)
   Genes: WP_002120404.1

7. N-Acetylneuraminate 9-Phosphate Pyruvate-Lyase (Pyruvate-Phosphorylating), EC 2.5.1.57
   N-acetyl-D-mannosamine 6-phosphate(2-) + H2O + Phosphoenolpyruvate → N-Acetylneuraminate 9-phosphate + phosphate  (cytosol)
   Genes: WP_005069601.1

8. N-acetylmannosamine 6-phosphate epimerase, EC 5.1.3.9
   N-acetyl-D-mannosamine 6-phosphate(2-) ⇌ N-acetyl-D-glucosamine 6-phosphate(2-)  (cytosol)
   Genes: F928_RS04790

9. UDP-N-acetyl-D-glucosamine 2-epimerase (Hydrolysis), EC 3.2.1.183, 5.1.3.14, 5.1.3.7
   H2O + UDP-N-acetyl-alpha-D-glucosamine(2-) ⇌ N-acetyl-D-mannosamine + H+ + UDP  (cytosol)
   Genes: WP_002118829.1 or F928_RS06540

10. CDPglucose 4,6-hydro-lyase, EC 4.2.1.45
   CDPglucose → CDP-4-dehydro-6-deoxy-D-glucose + H2O  (cytosol)
   Genes: F928_RS18405 or WP_002119115.1

11. UDPglucosamine 4-epimerase
   UDP-glucosamine ⇌ UDP-galactosamine  (cytosol)
   Genes: F928_RS08910

12. Glutamine-Fructose-6-Phosphate Transaminase, EC 2.6.1.16
   D-Fructose 6-phosphate + L-glutamine → D-Glucosamine 6-phosphate + L-glutamate  (cytosol)
   Genes: 1217672.3.1201.peg

13. UDP-N-Acetylglucosamine Diphosphorylase, EC 2.7.7.23
   N-Acetyl-D-glucosamine 1-phosphate + H+ + UTP → Diphosphate + UDP-N-acetyl-alpha-D-glucosamine(2-)  (cytosol)
   Genes: 1217672.3.1200_5_4.peg

14. UDP-N-acetylglucosamine 2-epimerase, EC 5.1.3.14
   UDP-N-acetyl-alpha-D-glucosamine(2-) ⇌ UDP-N-acetyl-D-mannosamine  (cytosol)
   Genes: WP_002118829.1 or F928_RS06540

15. UDP-N-Acetylglucosamine 4-Epimerase, EC 5.1.3.7
   UDP-N-acetyl-alpha-D-glucosamine(2-) ⇌ UDP-N-acetyl-D-galactosamine(2-)  (cytosol)
   Genes: F928_RS08910

16. UDP-N-acetylglucosamine acyltransferase, EC 2.3.1.129
   (R)-3-Hydroxytetradecanoyl-[acyl-carrier protein] + UDP-N-acetyl-alpha-D-glucosamine(2-) ⇌ acyl carrier protein + UDP-3-O-(3-hydroxytetradecanoyl)-N-acetylglucosamine  (cytosol)
   Genes: WP_005068909.1 or F928_RS09045

17. UDP-N-acetylglucosamine 1-carboxyvinyltransferase (EC 2.5.1.7)
   Phosphoenolpyruvate + UDP-N-acetyl-alpha-D-glucosamine(2-) ⇌ phosphate + UDP-N-acetyl-3-O-(1-carboxyvinyl)-D-glucosamine  (cytosol)
   Genes: WP_002115380.1 or F928_RS10510

Subsystem: Aminosugar metabolism